Phenylpropanoid biosynthesis in Staphylothermus marinus (strain ATCC 43588 / DSM 3639 / F1)
Subsystem of Path2Models BMID000000141849, a genome-scale metabolic model of Staphylothermus marinus (strain ATCC 43588 / DSM 3639 / F1). It holds 1 reaction and 1 gene.
The model assigns no subsystems; reactions are grouped by the KEGG pathway of their KEGG reaction, so a group may be only a fragment of its pathway. Arrows are two-way because the pipeline did not curate directions.

1. beta-D-Glucosyl-2-coumarinate glucohydrolase (MNXR942_i), EC 3.2.1.21
   H2O + cis-beta-D-glucosyl-2-hydroxycinnamate <-> cis-2-coumarate + D-glucopyranose  (intracellular)
   Genes: SMAR_RS07235 [Smar_1391]
   KEGG R04998